One subsystem of PlantCoreMetabolism v1.3.0 (ljs1002/Cannell-et-al-Marchantia-carbon-conversion-efficiency), a genome-scale metabolic model of an organism or community that the file does not name: 5 reactions.

1. CDPKIN-RXN:NIL, EC 2.7.4.6
   0.9 ATP + 0.1 aATP + 0.21 CDP + 0.79 CDP + 0.1 H+ → 0.8 ADP + 0.2 aADP + 0.79 CTP + 0.21 CTP  (mitochondrion)

2. UDPKIN-RXN:NIL, EC 2.7.4.6
   0.65 ATP + 0.5 UDP + 0.35 aATP + 0.15 H+ + 0.5 aUDP ⇌ 0.5 aUTP + 0.5 ADP + 0.5 UTP + 0.5 aADP  (cytoplasm)

3. CDPKIN-RXN:NIL, EC 2.7.4.6
   0.2 aADP + 0.79 CTP + 0.8 ADP + 0.21 CTP ⇌ 0.1 H+ + 0.21 CDP + 0.1 aATP + 0.79 CDP + 0.9 ATP  (plastid)

4. CTPSYN-RXN:CTP synthetase, EC 6.3.4.2
   0.18 UTP + 0.82 UTP + L-Glutamine + 0.1 aATP + 0.9 ATP + H2O → 0.79 CTP + Pi + L-Glutamate + 0.21 CTP + 0.2 aADP + 3.51 H+ + 0.8 ADP  (plastid)

5. UDPKIN-RXN:NIL, EC 2.7.4.6
   0.19 aUDP + 0.9 ATP + 1.73 H+ + 0.1 aATP + 0.81 UDP ⇌ 0.8 ADP + 0.2 aADP + 0.18 UTP + 0.82 UTP  (plastid)

Subsystem: pyrimidine ribonucleotides interconversion